One subsystem of output (mishakula-group/BioEMMA_article), a genome-scale metabolic model of an organism or community that the file does not name: 7 reactions and 1 gene.

- H2O + Inositol 1-phosphate → Phosphate + L-Inositol in the cytosol. 1D-myo-Inositol 1-phosphate phosphohydrolase (EC 3.1.3.25), encoded by GJPNBCKF_01252. KEGG R01185; MetaNetX MNXR101570.
- H2O + Inositol 4-phosphate → Phosphate + L-Inositol in the cytosol. 1D-myo-Inositol 4-phosphate phosphohydrolase (EC 3.1.3.25), encoded by GJPNBCKF_01252. KEGG R01186; MetaNetX MNXR101579.
- H2O + Inositol 3-phosphate → Phosphate + L-Inositol in the cytosol. 1D-myo-Inositol 3-phosphate phosphohydrolase (EC 3.1.3.25), encoded by GJPNBCKF_01252. KEGG R01187; MetaNetX MNXR101574.
- H2O + myo-Inositol phosphate → Phosphate + L-Inositol in the cytosol. myo-inositol-phosphate phosphohydrolase (EC 3.1.3.25), encoded by GJPNBCKF_01252. KEGG R07343; MetaNetX MNXR111006.
- H2O + L-myo-Inositol 5-phosphate → Phosphate + H+ + L-Inositol in the cytosol. RXN-10953 (EC 3.1.3.25), encoded by GJPNBCKF_01252.
- H2O + (1R,2R,3R,4R,5R,6S)-2,3,4,5,6-pentahydroxycyclohexyl phosphate → Phosphate + L-Inositol in the cytosol. RXN-10949 (EC 3.1.3.25), encoded by GJPNBCKF_01252.
- H2O + D-glucose-6-phosphate → Phosphate + L-Inositol in the cytosol. myo-Inositol Synthesis (EC 3.1.3.25), encoded by GJPNBCKF_01252.

Subsystem: D-myo-inositol (1,4,5)-trisphosphate degradation